modelKMX_COL (edkerk/pcSecYeastSpecies): Transport (part 6 of 111)
Organism: an organism or community that the file does not name
21465 reactions and 269 genes.
The model file names no subsystems; reactions are grouped by the subsystem or pathway that their identifiers have in BiGG, VMH, KEGG or MetaCyc, so a group may be only a fragment of its pathway.

605. KLMA 20423 M9 ERAD misfold sec Kar2p complex (KLMA_20423_misfold_ERAD_sec_Kar2p_complex)
   12 H2O[endoplasmic reticulum] + 12 ATP [endoplasmic reticulum] + KLMA_20423_M9 [endoplasmic reticulum] => 12 H+[endoplasmic reticulum] + 12 phosphate [endoplasmic reticulum] + 12 ADP [endoplasmic reticulum] + KLMA_20423_M9_misf [endoplasmic reticulum]

606. KLMA_20468_OG_M1_ERNG_NG_OSTC_complex ER N-glycosylation (KLMA_20468_ERNG_NG_sec_OSTC_complex)
   3 Glucose(3)Mannose(9)GlucoseNAc(2)-PP-dolichol [endoplasmic reticulum] + KLMA_20468_OG_M1 [endoplasmic reticulum] => 3 dolichyl phosphate[endoplasmic reticulum] + KLMA_20468_OG_M1_G3M9 [endoplasmic reticulum]

607. KLMA_20468_OG_M1_ERNG_FLI_NG_Cwh41p_complex ER Glycan trimming I (KLMA_20468_ERNG_FLI_NG_sec_Cwh41p_complex)
   3 H2O[endoplasmic reticulum] + KLMA_20468_OG_M1_G3M9 [endoplasmic reticulum] => 3 D-glucose[endoplasmic reticulum] + KLMA_20468_OG_M1_G2M9 [endoplasmic reticulum]

608. KLMA_20468_OG_M1_ERNG_FLII_NG_Rot2p_complex ER Glycan trimming II (KLMA_20468_ERNG_FLII_NG_sec_Rot2p_complex)
   3 H2O[endoplasmic reticulum] + KLMA_20468_OG_M1_G2M9 [endoplasmic reticulum] => 3 D-glucose[endoplasmic reticulum] + KLMA_20468_OG_M1_G1M9 [endoplasmic reticulum]

609. KLMA_20468_OG_M1_ERNG_FLIII_NG_Rot2p_complex ER Glycan trimming III (KLMA_20468_ERNG_FLIII_NG_sec_Rot2p_complex)
   3 H2O[endoplasmic reticulum] + KLMA_20468_OG_M1_G1M9 [endoplasmic reticulum] => 3 D-glucose[endoplasmic reticulum] + KLMA_20468_OG_M1_M9 [endoplasmic reticulum]

610. KLMA_20468_OG_M1_ERNG_FLIV_NG_Mns1p_complex ER demanosylation I (KLMA_20468_ERNG_FLIV_NG_sec_Mns1p_complex)
   3 H2O[endoplasmic reticulum] + KLMA_20468_OG_M1_M9 [endoplasmic reticulum] => 3 D-mannose [endoplasmic reticulum] + KLMA_20468_OG_M1_M8 [endoplasmic reticulum]

611. KLMA_20468_OG_M1_M8_s_COPII_normal_ERGL1A_sec_Sec12p_Sar1p_Sec23p_Sec24p_Erv29p_Bet1p_Bos1p_complex Pre budding complex forming for soluble proteins (KLMA_20468_COPII_normal_ERGL1A_sec_Sec12p_Sar1p_Sec23p_Sec24p_Erv29p_Bet1p_Bos1p_complex)
   H2O[endoplasmic reticulum] + GTP [endoplasmic reticulum] + KLMA_20468_OG_M1_M8 [endoplasmic reticulum] => H+[endoplasmic reticulum] + GDP [endoplasmic reticulum] + phosphate [endoplasmic reticulum] + KLMA_20468_OG_M1_M8_COP_coated [endoplasmic reticulum]

612. KLMA_20468_OG_M1_M8_COPII_common_ERGLA_Sec12p_Sar1p_Sec23p_Sec24p_Erv29p COPII formation (KLMA_20468_COPII_ERGL_sec_Sec13p_Sec31p_Sec16p_Sed4p_Sec5p_Sec17p_complex)
   KLMA_20468_OG_M1_M8_COP_coated [endoplasmic reticulum] => KLMA 20468 OG M1 M8 COP coated [cytoplasm]

613. KLMA_20468_OG_M1_M8_COPII_common_ERGLA_Ypt1p_Uso1p_bug1p_Bet3p_Bet5p_Trs20p_Trs23p_Trs31p_Trs33p COPII fusion (KLMA_20468_COPII_ERGL_sec_Ypt1p_Uso1p_bug1p_Bet3p_Bet5p_Trs20p_Trs23p_Trs31p_Trs33p_complex)
   H2O [cytoplasm] + GTP [cytoplasm] + KLMA 20468 OG M1 M8 COP coated [cytoplasm] => H+ [cytoplasm] + phosphate [cytoplasm] + GDP [cytoplasm] + KLMA 20468 OG M1 M8[Golgi] [Golgi]

614. KLMA 20468 OG M1 M9 ERAD misfold sec Kar2p complex (KLMA_20468_misfold_ERAD_sec_Kar2p_complex)
   7 H2O[endoplasmic reticulum] + 7 ATP [endoplasmic reticulum] + KLMA_20468_OG_M1_M9 [endoplasmic reticulum] => 7 H+[endoplasmic reticulum] + 7 phosphate [endoplasmic reticulum] + 7 ADP [endoplasmic reticulum] + KLMA_20468_OG_M1_M9_misf [endoplasmic reticulum]

615. KLMA_20471_OG_M1_ERNG_NG_OSTC_complex ER N-glycosylation (KLMA_20471_ERNG_NG_sec_OSTC_complex)
   7 Glucose(3)Mannose(9)GlucoseNAc(2)-PP-dolichol [endoplasmic reticulum] + KLMA_20471_OG_M1 [endoplasmic reticulum] => 7 dolichyl phosphate[endoplasmic reticulum] + KLMA_20471_OG_M1_G3M9 [endoplasmic reticulum]

616. KLMA_20471_OG_M1_ERNG_FLI_NG_Cwh41p_complex ER Glycan trimming I (KLMA_20471_ERNG_FLI_NG_sec_Cwh41p_complex)
   7 H2O[endoplasmic reticulum] + KLMA_20471_OG_M1_G3M9 [endoplasmic reticulum] => 7 D-glucose[endoplasmic reticulum] + KLMA_20471_OG_M1_G2M9 [endoplasmic reticulum]

617. KLMA_20471_OG_M1_ERNG_FLII_NG_Rot2p_complex ER Glycan trimming II (KLMA_20471_ERNG_FLII_NG_sec_Rot2p_complex)
   7 H2O[endoplasmic reticulum] + KLMA_20471_OG_M1_G2M9 [endoplasmic reticulum] => 7 D-glucose[endoplasmic reticulum] + KLMA_20471_OG_M1_G1M9 [endoplasmic reticulum]

618. KLMA_20471_OG_M1_ERNG_FLIII_NG_Rot2p_complex ER Glycan trimming III (KLMA_20471_ERNG_FLIII_NG_sec_Rot2p_complex)
   7 H2O[endoplasmic reticulum] + KLMA_20471_OG_M1_G1M9 [endoplasmic reticulum] => 7 D-glucose[endoplasmic reticulum] + KLMA_20471_OG_M1_M9 [endoplasmic reticulum]

619. KLMA_20471_OG_M1_ERNG_FLIV_NG_Mns1p_complex ER demanosylation I (KLMA_20471_ERNG_FLIV_NG_sec_Mns1p_complex)
   7 H2O[endoplasmic reticulum] + KLMA_20471_OG_M1_M9 [endoplasmic reticulum] => 7 D-mannose [endoplasmic reticulum] + KLMA_20471_OG_M1_M8 [endoplasmic reticulum]

620. KLMA_20471_OG_M1_M8_COPII_TransM_ERGL1B_sec_Sec12p_Sar1p_Sec23p_Sec24p_Bet1p_Bos1p_complex Pre budding complex forming for soluble proteins (KLMA_20471_COPII_TransM_ERGL1B_sec_Sec12p_Sar1p_Sec23p_Sec24p_Bet1p_Bos1p_complex)
   H2O[endoplasmic reticulum] + GTP [endoplasmic reticulum] + KLMA_20471_OG_M1_M8 [endoplasmic reticulum] => H+[endoplasmic reticulum] + GDP [endoplasmic reticulum] + phosphate [endoplasmic reticulum] + KLMA_20471_OG_M1_M8_COP_coated [endoplasmic reticulum]

621. KLMA_20471_OG_M1_M8_COPII_common_ERGLA_Sec12p_Sar1p_Sec23p_Sec24p_Erv29p COPII formation (KLMA_20471_COPII_ERGL_sec_Sec13p_Sec31p_Sec16p_Sed4p_Sec5p_Sec17p_complex)
   KLMA_20471_OG_M1_M8_COP_coated [endoplasmic reticulum] => KLMA 20471 OG M1 M8 COP coated [cytoplasm]

622. KLMA_20471_OG_M1_M8_COPII_common_ERGLA_Ypt1p_Uso1p_bug1p_Bet3p_Bet5p_Trs20p_Trs23p_Trs31p_Trs33p COPII fusion (KLMA_20471_COPII_ERGL_sec_Ypt1p_Uso1p_bug1p_Bet3p_Bet5p_Trs20p_Trs23p_Trs31p_Trs33p_complex)
   H2O [cytoplasm] + GTP [cytoplasm] + KLMA 20471 OG M1 M8 COP coated [cytoplasm] => H+ [cytoplasm] + phosphate [cytoplasm] + GDP [cytoplasm] + KLMA 20471 OG M1 M8[Golgi] [Golgi]

623. KLMA 20471 OG M1 M9 ERAD misfold sec Kar2p complex (KLMA_20471_misfold_ERAD_sec_Kar2p_complex)
   26 H2O[endoplasmic reticulum] + 26 ATP [endoplasmic reticulum] + KLMA_20471_OG_M1_M9 [endoplasmic reticulum] => 26 H+[endoplasmic reticulum] + 26 phosphate [endoplasmic reticulum] + 26 ADP [endoplasmic reticulum] + KLMA_20471_OG_M1_M9_misf [endoplasmic reticulum]

624. KLMA_20485_ERNG_NG_OSTC_complex ER N-glycosylation (KLMA_20485_ERNG_NG_sec_OSTC_complex)
   Glucose(3)Mannose(9)GlucoseNAc(2)-PP-dolichol [endoplasmic reticulum] + KLMA_20485 [endoplasmic reticulum] => dolichyl phosphate[endoplasmic reticulum] + KLMA_20485_G3M9 [endoplasmic reticulum]

625. KLMA_20485_ERNG_FLI_NG_Cwh41p_complex ER Glycan trimming I (KLMA_20485_ERNG_FLI_NG_sec_Cwh41p_complex)
   H2O[endoplasmic reticulum] + KLMA_20485_G3M9 [endoplasmic reticulum] => D-glucose[endoplasmic reticulum] + KLMA_20485_G2M9 [endoplasmic reticulum]

626. KLMA_20485_ERNG_FLII_NG_Rot2p_complex ER Glycan trimming II (KLMA_20485_ERNG_FLII_NG_sec_Rot2p_complex)
   H2O[endoplasmic reticulum] + KLMA_20485_G2M9 [endoplasmic reticulum] => D-glucose[endoplasmic reticulum] + KLMA_20485_G1M9 [endoplasmic reticulum]

627. KLMA_20485_ERNG_FLIII_NG_Rot2p_complex ER Glycan trimming III (KLMA_20485_ERNG_FLIII_NG_sec_Rot2p_complex)
   H2O[endoplasmic reticulum] + KLMA_20485_G1M9 [endoplasmic reticulum] => D-glucose[endoplasmic reticulum] + KLMA_20485_M9 [endoplasmic reticulum]

628. KLMA_20485_ERNG_FLIV_NG_Mns1p_complex ER demanosylation I (KLMA_20485_ERNG_FLIV_NG_sec_Mns1p_complex)
   H2O[endoplasmic reticulum] + KLMA_20485_M9 [endoplasmic reticulum] => D-mannose [endoplasmic reticulum] + KLMA_20485_M8 [endoplasmic reticulum]

629. KLMA_20485_M8_s_COPII_normal_ERGL1A_sec_Sec12p_Sar1p_Sec23p_Sec24p_Erv29p_Bet1p_Bos1p_complex Pre budding complex forming for soluble proteins (KLMA_20485_COPII_normal_ERGL1A_sec_Sec12p_Sar1p_Sec23p_Sec24p_Erv29p_Bet1p_Bos1p_complex)
   H2O[endoplasmic reticulum] + GTP [endoplasmic reticulum] + KLMA_20485_M8 [endoplasmic reticulum] => H+[endoplasmic reticulum] + GDP [endoplasmic reticulum] + phosphate [endoplasmic reticulum] + KLMA_20485_M8_COP_coated [endoplasmic reticulum]

630. KLMA_20485_M8_COPII_common_ERGLA_Sec12p_Sar1p_Sec23p_Sec24p_Erv29p COPII formation (KLMA_20485_COPII_ERGL_sec_Sec13p_Sec31p_Sec16p_Sed4p_Sec5p_Sec17p_complex)
   KLMA_20485_M8_COP_coated [endoplasmic reticulum] => KLMA 20485 M8 COP coated [cytoplasm]

631. KLMA_20485_M8_COPII_common_ERGLA_Ypt1p_Uso1p_bug1p_Bet3p_Bet5p_Trs20p_Trs23p_Trs31p_Trs33p COPII fusion (KLMA_20485_COPII_ERGL_sec_Ypt1p_Uso1p_bug1p_Bet3p_Bet5p_Trs20p_Trs23p_Trs31p_Trs33p_complex)
   H2O [cytoplasm] + GTP [cytoplasm] + KLMA 20485 M8 COP coated [cytoplasm] => H+ [cytoplasm] + phosphate [cytoplasm] + GDP [cytoplasm] + KLMA 20485 M8[Golgi] [Golgi]

632. KLMA 20485 M9 ERAD misfold sec Kar2p complex (KLMA_20485_misfold_ERAD_sec_Kar2p_complex)
   7 H2O[endoplasmic reticulum] + 7 ATP [endoplasmic reticulum] + KLMA_20485_M9 [endoplasmic reticulum] => 7 H+[endoplasmic reticulum] + 7 phosphate [endoplasmic reticulum] + 7 ADP [endoplasmic reticulum] + KLMA_20485_M9_misf [endoplasmic reticulum]

633. KLMA 10216 OG M1 cycle accumulation sec acc kar2p complex (KLMA_10216_cycle_accumulation_sec_acc_Kar2p_complex)
   140 H2O[endoplasmic reticulum] + 140 ATP [endoplasmic reticulum] + KLMA_10216_OG_M1_misf2 [endoplasmic reticulum] => 140 H+[endoplasmic reticulum] + 140 phosphate [endoplasmic reticulum] + 140 ADP [endoplasmic reticulum] + KLMA_10216_OG_M1_misfolding_acc [endoplasmic reticulum]

634. KLMA_10216_OG_M1_s_COPII_normal_ERGL1A_sec_Sec12p_Sar1p_Sec23p_Sec24p_Erv29p_Bet1p_Bos1p_complex Pre budding complex forming for soluble proteins (KLMA_10216_COPII_normal_ERGL1A_sec_Sec12p_Sar1p_Sec23p_Sec24p_Erv29p_Bet1p_Bos1p_complex)
   H2O[endoplasmic reticulum] + GTP [endoplasmic reticulum] + KLMA_10216_OG_M1 [endoplasmic reticulum] => H+[endoplasmic reticulum] + GDP [endoplasmic reticulum] + phosphate [endoplasmic reticulum] + KLMA_10216_OG_M1_COP_coated [endoplasmic reticulum]

635. KLMA_10216_OG_M1_COPII_common_ERGLA_Sec12p_Sar1p_Sec23p_Sec24p_Erv29p COPII formation (KLMA_10216_COPII_ERGL_sec_Sec13p_Sec31p_Sec16p_Sed4p_Sec5p_Sec17p_complex)
   KLMA_10216_OG_M1_COP_coated [endoplasmic reticulum] => KLMA 10216 OG M1 COP coated [cytoplasm]

636. KLMA_10216_OG_M1_COPII_common_ERGLA_Ypt1p_Uso1p_bug1p_Bet3p_Bet5p_Trs20p_Trs23p_Trs31p_Trs33p COPII fusion (KLMA_10216_COPII_ERGL_sec_Ypt1p_Uso1p_bug1p_Bet3p_Bet5p_Trs20p_Trs23p_Trs31p_Trs33p_complex)
   H2O [cytoplasm] + GTP [cytoplasm] + KLMA 10216 OG M1 COP coated [cytoplasm] => H+ [cytoplasm] + phosphate [cytoplasm] + GDP [cytoplasm] + KLMA 10216 OG M1[Golgi] [Golgi]

637. KLMA_10231_OG_M1_M9_ER demanosylation_s_ERAD3A_sec_Mns1p_complex (KLMA_10231_ERAD3A_sec_Mns1p_complex)
   4 H2O[endoplasmic reticulum] + KLMA_10231_OG_M1_M9_misf_G1 [endoplasmic reticulum] => 4 D-mannose [endoplasmic reticulum] + KLMA_10231_OG_M1_M9_misf_G2 [endoplasmic reticulum]

638. KLMA_10231_OG_M1_M9_ERNG_FL_NG_Htm1p_Pdi1P complex ER demanosylation (KLMA_10231_ERAD4A_sec_Mnl1p_Pdi1p_complex)
   4 H2O[endoplasmic reticulum] + KLMA_10231_OG_M1_M9_misf_G2 [endoplasmic reticulum] => 4 D-mannose [endoplasmic reticulum] + KLMA_10231_OG_M1_M9_misf_G3 [endoplasmic reticulum]

639. KLMA 10231 OG M1 M9 cycle accumulation sec acc kar2p complex (KLMA_10231_cycle_accumulation_sec_acc_Kar2p_complex)
   150 H2O[endoplasmic reticulum] + 150 ATP [endoplasmic reticulum] + KLMA_10231_OG_M1_M9_misf2 [endoplasmic reticulum] => 150 H+[endoplasmic reticulum] + 150 phosphate [endoplasmic reticulum] + 150 ADP [endoplasmic reticulum] + KLMA_10231_OG_M1_M9_misfolding_acc [endoplasmic reticulum]

640. KLMA_10234_M9_ER demanosylation_s_ERAD3A_sec_Mns1p_complex (KLMA_10234_ERAD3A_sec_Mns1p_complex)
   H2O[endoplasmic reticulum] + KLMA_10234_M9_misf_G1 [endoplasmic reticulum] => D-mannose [endoplasmic reticulum] + KLMA_10234_M9_misf_G2 [endoplasmic reticulum]

641. KLMA_10234_M9_ERNG_FL_NG_Htm1p_Pdi1P complex ER demanosylation (KLMA_10234_ERAD4A_sec_Mnl1p_Pdi1p_complex)
   H2O[endoplasmic reticulum] + KLMA_10234_M9_misf_G2 [endoplasmic reticulum] => D-mannose [endoplasmic reticulum] + KLMA_10234_M9_misf_G3 [endoplasmic reticulum]

642. KLMA 10234 M9 cycle accumulation sec acc kar2p complex (KLMA_10234_cycle_accumulation_sec_acc_Kar2p_complex)
   110 H2O[endoplasmic reticulum] + 110 ATP [endoplasmic reticulum] + KLMA_10234_M9_misf2 [endoplasmic reticulum] => 110 H+[endoplasmic reticulum] + 110 phosphate [endoplasmic reticulum] + 110 ADP [endoplasmic reticulum] + KLMA_10234_M9_misfolding_acc [endoplasmic reticulum]

643. KLMA 10244 ERAD misfold sec Kar2p complex (KLMA_10244_misfold_ERAD_sec_Kar2p_complex)
   12 H2O[endoplasmic reticulum] + 12 ATP [endoplasmic reticulum] + KLMA_10244 [endoplasmic reticulum] => 12 H+[endoplasmic reticulum] + 12 phosphate [endoplasmic reticulum] + 12 ADP [endoplasmic reticulum] + KLMA_10244_misf [endoplasmic reticulum]

644. KLMA 10244 cycle accumulation sec acc kar2p complex (KLMA_10244_cycle_accumulation_sec_acc_Kar2p_complex)
   120 H2O[endoplasmic reticulum] + 120 ATP [endoplasmic reticulum] + KLMA_10244_misf2 [endoplasmic reticulum] => 120 H+[endoplasmic reticulum] + 120 phosphate [endoplasmic reticulum] + 120 ADP [endoplasmic reticulum] + KLMA_10244_misfolding_acc [endoplasmic reticulum]

645. KLMA_10244_COPII_TransM_ERGL1B_sec_Sec12p_Sar1p_Sec23p_Sec24p_Bet1p_Bos1p_complex Pre budding complex forming for soluble proteins (KLMA_10244_COPII_TransM_ERGL1B_sec_Sec12p_Sar1p_Sec23p_Sec24p_Bet1p_Bos1p_complex)
   H2O[endoplasmic reticulum] + GTP [endoplasmic reticulum] + KLMA_10244 [endoplasmic reticulum] => H+[endoplasmic reticulum] + GDP [endoplasmic reticulum] + phosphate [endoplasmic reticulum] + KLMA_10244_COP_coated [endoplasmic reticulum]

646. KLMA_10244_COPII_common_ERGLA_Sec12p_Sar1p_Sec23p_Sec24p_Erv29p COPII formation (KLMA_10244_COPII_ERGL_sec_Sec13p_Sec31p_Sec16p_Sed4p_Sec5p_Sec17p_complex)
   KLMA_10244_COP_coated [endoplasmic reticulum] => KLMA 10244 COP coated [cytoplasm]

647. KLMA_10244_COPII_common_ERGLA_Ypt1p_Uso1p_bug1p_Bet3p_Bet5p_Trs20p_Trs23p_Trs31p_Trs33p COPII fusion (KLMA_10244_COPII_ERGL_sec_Ypt1p_Uso1p_bug1p_Bet3p_Bet5p_Trs20p_Trs23p_Trs31p_Trs33p_complex)
   H2O [cytoplasm] + GTP [cytoplasm] + KLMA 10244 COP coated [cytoplasm] => H+ [cytoplasm] + phosphate [cytoplasm] + GDP [cytoplasm] + KLMA_10244[Golgi] [Golgi]

648. KLMA_10257_M9_ER demanosylation_s_ERAD3A_sec_Mns1p_complex (KLMA_10257_ERAD3A_sec_Mns1p_complex)
   2 H2O[endoplasmic reticulum] + KLMA_10257_M9_misf_G1 [endoplasmic reticulum] => 2 D-mannose [endoplasmic reticulum] + KLMA_10257_M9_misf_G2 [endoplasmic reticulum]

649. KLMA_10257_M9_ERNG_FL_NG_Htm1p_Pdi1P complex ER demanosylation (KLMA_10257_ERAD4A_sec_Mnl1p_Pdi1p_complex)
   2 H2O[endoplasmic reticulum] + KLMA_10257_M9_misf_G2 [endoplasmic reticulum] => 2 D-mannose [endoplasmic reticulum] + KLMA_10257_M9_misf_G3 [endoplasmic reticulum]

650. KLMA 10257 M9 cycle accumulation sec acc kar2p complex (KLMA_10257_cycle_accumulation_sec_acc_Kar2p_complex)
   130 H2O[endoplasmic reticulum] + 130 ATP [endoplasmic reticulum] + KLMA_10257_M9_misf2 [endoplasmic reticulum] => 130 H+[endoplasmic reticulum] + 130 phosphate [endoplasmic reticulum] + 130 ADP [endoplasmic reticulum] + KLMA_10257_M9_misfolding_acc [endoplasmic reticulum]

651. KLMA_10260_GPI_removal of the unsaturated acyl chain at the sn-2 position of diacylglycerol to form lyso-GPI_Per1p (KLMA_10260_GPIRIII_sec_Per1p_complex)
   H2O[endoplasmic reticulum] + KLMA_10260_GPI_G2 [endoplasmic reticulum] => oleate [endoplasmic reticulum] + KLMA_10260_GPI_G3 [endoplasmic reticulum]

652. KLMA_10260_GPI_C26 saturated acyl chain is transferred to the sn-2 position_Gup1p (KLMA_10260_GPIRIV_sec_Gup1p_complex)
   hexacosanoyl-CoA [endoplasmic reticulum] + KLMA_10260_GPI_G3 [endoplasmic reticulum] => H+[endoplasmic reticulum] + coenzyme A[endoplasmic reticulum] + KLMA_10260_GPI_G4 [endoplasmic reticulum]

653. KLMA_10260_GPI_the lipid moiety is further changed to ceramide consisting of PHS with a hydroxy-C26 fatty acid_Cwh43p_Gpi7p_Mcd4p_complex (KLMA_10260_GPIRV_sec_Cwh43p_Gpi7p_Mcd4p_complex)
   ceramide-3(C26) [endoplasmic reticulum] + KLMA_10260_GPI_G4 [endoplasmic reticulum] => 1,2-diacyl-sn-glycerol[endoplasmic reticulum] + KLMA_10260_GPI_G5 [endoplasmic reticulum]

654. KLMA_10260_GPI_removes a PEtN on the second mannose_Ted1p (KLMA_10260_GPIRVI_sec_Ted1p_complex)
   H2O[endoplasmic reticulum] + KLMA_10260_GPI_G5 [endoplasmic reticulum] => O-phosphoethanolamine [endoplasmic reticulum] + KLMA_10260_GPI_G6 [endoplasmic reticulum]

655. O-phosphoethanolamine transporting out er (r_1955)
   O-phosphoethanolamine [endoplasmic reticulum] => O-phosphoethanolamine [cytoplasm]

656. DAG(16:0,26:0) transport (r_2001)
   1,2-diacyl-sn-glycerol[endoplasmic reticulum] => 1,2-diacyl-sn-glycerol [lipid particle]

657. transport 1,2-diacyl-sn-glycerol[c]to[er] (1,2-diacyl-sn-glycerol[c]_[er]exchange)
   1,2-diacyl-sn-glycerol [cytoplasm] <=> 1,2-diacyl-sn-glycerol[endoplasmic reticulum]

658. transport 1,2-diacyl-sn-glycerol[er]to[erm] (1,2-diacyl-sn-glycerol[er]_[erm]exchange)
   1,2-diacyl-sn-glycerol[endoplasmic reticulum] <=> 1,2-diacyl-sn-glycerol [endoplasmic reticulum membrane]

659. KLMA_10260_GPI_G6_M9_ER demanosylation_s_ERAD3A_sec_Mns1p_complex (KLMA_10260_ERAD3A_sec_Mns1p_complex)
   14 H2O[endoplasmic reticulum] + KLMA_10260_GPI_G6_M9_misf_G1 [endoplasmic reticulum] => 14 D-mannose [endoplasmic reticulum] + KLMA_10260_GPI_G6_M9_misf_G2 [endoplasmic reticulum]

660. KLMA_10260_GPI_G6_M9_ERNG_FL_NG_Htm1p_Pdi1P complex ER demanosylation (KLMA_10260_ERAD4A_sec_Mnl1p_Pdi1p_complex)
   14 H2O[endoplasmic reticulum] + KLMA_10260_GPI_G6_M9_misf_G2 [endoplasmic reticulum] => 14 D-mannose [endoplasmic reticulum] + KLMA_10260_GPI_G6_M9_misf_G3 [endoplasmic reticulum]

661. KLMA 10260 GPI G6 M9 GPImisfoldII (KLMA_10260_ERAD5A)
   H2O[endoplasmic reticulum] + KLMA_10260_GPI_G6_M9_misf_G3 [endoplasmic reticulum] => 6-O-2-O-alpha-D-mannosyl-(1-2)-{alpha-D-mannosyl-2-O-((2-aminoethyl)phosphoryl)-(1-2)-alpha-D-mannosyl-(1-6)-2-O-((2-aminoethyl)phosphoryl)-alpha-D-mannosyl-(1-4)-alpha-D-glucosaminyl}-O-inositol-P-ceramide C (C26) [endoplasmic reticulum] + KLMA_10260_GPI_G6_M9_misf_G4 [endoplasmic reticulum]

662. KLMA_10689_GPI_GPI transfer using sugar and lipid dispatched from misfolded GPI protein_GPIR_complex (KLMA_10689_GPIRIB_sec_GPIR_complex)
   6-O-2-O-alpha-D-mannosyl-(1-2)-{alpha-D-mannosyl-2-O-((2-aminoethyl)phosphoryl)-(1-2)-alpha-D-mannosyl-(1-6)-2-O-((2-aminoethyl)phosphoryl)-alpha-D-mannosyl-(1-4)-alpha-D-glucosaminyl}-O-inositol-P-ceramide C (C26) [endoplasmic reticulum] + KLMA_10689 [endoplasmic reticulum] => H2O[endoplasmic reticulum] + KLMA_10689_GPI_G6 [endoplasmic reticulum]

663. KLMA 10260 GPI G6 M9 cycle accumulation sec acc kar2p complex (KLMA_10260_cycle_accumulation_sec_acc_Kar2p_complex)
   160 H2O[endoplasmic reticulum] + 160 ATP [endoplasmic reticulum] + KLMA_10260_GPI_G6_M9_misf2 [endoplasmic reticulum] => 160 H+[endoplasmic reticulum] + 160 phosphate [endoplasmic reticulum] + 160 ADP [endoplasmic reticulum] + KLMA_10260_GPI_G6_M9_misfolding_acc [endoplasmic reticulum]

664. KLMA_10289_OG_M1_M9_ER demanosylation_s_ERAD3A_sec_Mns1p_complex (KLMA_10289_ERAD3A_sec_Mns1p_complex)
   6 H2O[endoplasmic reticulum] + KLMA_10289_OG_M1_M9_misf_G1 [endoplasmic reticulum] => 6 D-mannose [endoplasmic reticulum] + KLMA_10289_OG_M1_M9_misf_G2 [endoplasmic reticulum]

665. KLMA_10289_OG_M1_M9_ERNG_FL_NG_Htm1p_Pdi1P complex ER demanosylation (KLMA_10289_ERAD4A_sec_Mnl1p_Pdi1p_complex)
   6 H2O[endoplasmic reticulum] + KLMA_10289_OG_M1_M9_misf_G2 [endoplasmic reticulum] => 6 D-mannose [endoplasmic reticulum] + KLMA_10289_OG_M1_M9_misf_G3 [endoplasmic reticulum]

666. KLMA 10289 OG M1 M9 cycle accumulation sec acc kar2p complex (KLMA_10289_cycle_accumulation_sec_acc_Kar2p_complex)
   130 H2O[endoplasmic reticulum] + 130 ATP [endoplasmic reticulum] + KLMA_10289_OG_M1_M9_misf2 [endoplasmic reticulum] => 130 H+[endoplasmic reticulum] + 130 phosphate [endoplasmic reticulum] + 130 ADP [endoplasmic reticulum] + KLMA_10289_OG_M1_M9_misfolding_acc [endoplasmic reticulum]

667. KLMA_10295_M9_ER demanosylation_s_ERAD3A_sec_Mns1p_complex (KLMA_10295_ERAD3A_sec_Mns1p_complex)
   2 H2O[endoplasmic reticulum] + KLMA_10295_M9_misf_G1 [endoplasmic reticulum] => 2 D-mannose [endoplasmic reticulum] + KLMA_10295_M9_misf_G2 [endoplasmic reticulum]

668. KLMA_10295_M9_ERNG_FL_NG_Htm1p_Pdi1P complex ER demanosylation (KLMA_10295_ERAD4A_sec_Mnl1p_Pdi1p_complex)
   2 H2O[endoplasmic reticulum] + KLMA_10295_M9_misf_G2 [endoplasmic reticulum] => 2 D-mannose [endoplasmic reticulum] + KLMA_10295_M9_misf_G3 [endoplasmic reticulum]

669. KLMA 10295 M9 cycle accumulation sec acc kar2p complex (KLMA_10295_cycle_accumulation_sec_acc_Kar2p_complex)
   120 H2O[endoplasmic reticulum] + 120 ATP [endoplasmic reticulum] + KLMA_10295_M9_misf2 [endoplasmic reticulum] => 120 H+[endoplasmic reticulum] + 120 phosphate [endoplasmic reticulum] + 120 ADP [endoplasmic reticulum] + KLMA_10295_M9_misfolding_acc [endoplasmic reticulum]

670. KLMA_10298_OG_M1_M9_ER demanosylation_s_ERAD3A_sec_Mns1p_complex (KLMA_10298_ERAD3A_sec_Mns1p_complex)
   H2O[endoplasmic reticulum] + KLMA_10298_OG_M1_M9_misf_G1 [endoplasmic reticulum] => D-mannose [endoplasmic reticulum] + KLMA_10298_OG_M1_M9_misf_G2 [endoplasmic reticulum]

671. KLMA_10298_OG_M1_M9_ERNG_FL_NG_Htm1p_Pdi1P complex ER demanosylation (KLMA_10298_ERAD4A_sec_Mnl1p_Pdi1p_complex)
   H2O[endoplasmic reticulum] + KLMA_10298_OG_M1_M9_misf_G2 [endoplasmic reticulum] => D-mannose [endoplasmic reticulum] + KLMA_10298_OG_M1_M9_misf_G3 [endoplasmic reticulum]

672. KLMA 10298 OG M1 M9 cycle accumulation sec acc kar2p complex (KLMA_10298_cycle_accumulation_sec_acc_Kar2p_complex)
   130 H2O[endoplasmic reticulum] + 130 ATP [endoplasmic reticulum] + KLMA_10298_OG_M1_M9_misf2 [endoplasmic reticulum] => 130 H+[endoplasmic reticulum] + 130 phosphate [endoplasmic reticulum] + 130 ADP [endoplasmic reticulum] + KLMA_10298_OG_M1_M9_misfolding_acc [endoplasmic reticulum]

673. KLMA_10311_OG_M1_M9_ER demanosylation_s_ERAD3A_sec_Mns1p_complex (KLMA_10311_ERAD3A_sec_Mns1p_complex)
   H2O[endoplasmic reticulum] + KLMA_10311_OG_M1_M9_misf_G1 [endoplasmic reticulum] => D-mannose [endoplasmic reticulum] + KLMA_10311_OG_M1_M9_misf_G2 [endoplasmic reticulum]

674. KLMA_10311_OG_M1_M9_ERNG_FL_NG_Htm1p_Pdi1P complex ER demanosylation (KLMA_10311_ERAD4A_sec_Mnl1p_Pdi1p_complex)
   H2O[endoplasmic reticulum] + KLMA_10311_OG_M1_M9_misf_G2 [endoplasmic reticulum] => D-mannose [endoplasmic reticulum] + KLMA_10311_OG_M1_M9_misf_G3 [endoplasmic reticulum]

675. KLMA 10311 OG M1 M9 cycle accumulation sec acc kar2p complex (KLMA_10311_cycle_accumulation_sec_acc_Kar2p_complex)
   130 H2O[endoplasmic reticulum] + 130 ATP [endoplasmic reticulum] + KLMA_10311_OG_M1_M9_misf2 [endoplasmic reticulum] => 130 H+[endoplasmic reticulum] + 130 phosphate [endoplasmic reticulum] + 130 ADP [endoplasmic reticulum] + KLMA_10311_OG_M1_M9_misfolding_acc [endoplasmic reticulum]

676. KLMA 10342 ERAD misfold sec Kar2p complex (KLMA_10342_misfold_ERAD_sec_Kar2p_complex)
   10 H2O[endoplasmic reticulum] + 10 ATP [endoplasmic reticulum] + KLMA_10342 [endoplasmic reticulum] => 10 H+[endoplasmic reticulum] + 10 phosphate [endoplasmic reticulum] + 10 ADP [endoplasmic reticulum] + KLMA_10342_misf [endoplasmic reticulum]

677. KLMA 10342 cycle accumulation sec acc kar2p complex (KLMA_10342_cycle_accumulation_sec_acc_Kar2p_complex)
   100 H2O[endoplasmic reticulum] + 100 ATP [endoplasmic reticulum] + KLMA_10342_misf2 [endoplasmic reticulum] => 100 H+[endoplasmic reticulum] + 100 phosphate [endoplasmic reticulum] + 100 ADP [endoplasmic reticulum] + KLMA_10342_misfolding_acc [endoplasmic reticulum]

678. KLMA_10342_COPII_TransM_ERGL1B_sec_Sec12p_Sar1p_Sec23p_Sec24p_Bet1p_Bos1p_complex Pre budding complex forming for soluble proteins (KLMA_10342_COPII_TransM_ERGL1B_sec_Sec12p_Sar1p_Sec23p_Sec24p_Bet1p_Bos1p_complex)
   H2O[endoplasmic reticulum] + GTP [endoplasmic reticulum] + KLMA_10342 [endoplasmic reticulum] => H+[endoplasmic reticulum] + GDP [endoplasmic reticulum] + phosphate [endoplasmic reticulum] + KLMA_10342_COP_coated [endoplasmic reticulum]

679. KLMA_10342_COPII_common_ERGLA_Sec12p_Sar1p_Sec23p_Sec24p_Erv29p COPII formation (KLMA_10342_COPII_ERGL_sec_Sec13p_Sec31p_Sec16p_Sed4p_Sec5p_Sec17p_complex)
   KLMA_10342_COP_coated [endoplasmic reticulum] => KLMA 10342 COP coated [cytoplasm]

680. KLMA_10342_COPII_common_ERGLA_Ypt1p_Uso1p_bug1p_Bet3p_Bet5p_Trs20p_Trs23p_Trs31p_Trs33p COPII fusion (KLMA_10342_COPII_ERGL_sec_Ypt1p_Uso1p_bug1p_Bet3p_Bet5p_Trs20p_Trs23p_Trs31p_Trs33p_complex)
   H2O [cytoplasm] + GTP [cytoplasm] + KLMA 10342 COP coated [cytoplasm] => H+ [cytoplasm] + phosphate [cytoplasm] + GDP [cytoplasm] + KLMA_10342[Golgi] [Golgi]

681. KLMA_10350_M9_ER demanosylation_s_ERAD3A_sec_Mns1p_complex (KLMA_10350_ERAD3A_sec_Mns1p_complex)
   3 H2O[endoplasmic reticulum] + KLMA_10350_M9_misf_G1 [endoplasmic reticulum] => 3 D-mannose [endoplasmic reticulum] + KLMA_10350_M9_misf_G2 [endoplasmic reticulum]

682. KLMA_10350_M9_ERNG_FL_NG_Htm1p_Pdi1P complex ER demanosylation (KLMA_10350_ERAD4A_sec_Mnl1p_Pdi1p_complex)
   3 H2O[endoplasmic reticulum] + KLMA_10350_M9_misf_G2 [endoplasmic reticulum] => 3 D-mannose [endoplasmic reticulum] + KLMA_10350_M9_misf_G3 [endoplasmic reticulum]

683. KLMA 10350 M9 cycle accumulation sec acc kar2p complex (KLMA_10350_cycle_accumulation_sec_acc_Kar2p_complex)
   110 H2O[endoplasmic reticulum] + 110 ATP [endoplasmic reticulum] + KLMA_10350_M9_misf2 [endoplasmic reticulum] => 110 H+[endoplasmic reticulum] + 110 phosphate [endoplasmic reticulum] + 110 ADP [endoplasmic reticulum] + KLMA_10350_M9_misfolding_acc [endoplasmic reticulum]

684. KLMA 10353 ERAD misfold sec Kar2p complex (KLMA_10353_misfold_ERAD_sec_Kar2p_complex)
   4 H2O[endoplasmic reticulum] + 4 ATP [endoplasmic reticulum] + KLMA_10353 [endoplasmic reticulum] => 4 H+[endoplasmic reticulum] + 4 phosphate [endoplasmic reticulum] + 4 ADP [endoplasmic reticulum] + KLMA_10353_misf [endoplasmic reticulum]

685. KLMA 10353 cycle accumulation sec acc kar2p complex (KLMA_10353_cycle_accumulation_sec_acc_Kar2p_complex)
   40 H2O[endoplasmic reticulum] + 40 ATP [endoplasmic reticulum] + KLMA_10353_misf2 [endoplasmic reticulum] => 40 H+[endoplasmic reticulum] + 40 phosphate [endoplasmic reticulum] + 40 ADP [endoplasmic reticulum] + KLMA_10353_misfolding_acc [endoplasmic reticulum]

686. KLMA_10353_COPII_TransM_ERGL1B_sec_Sec12p_Sar1p_Sec23p_Sec24p_Bet1p_Bos1p_complex Pre budding complex forming for soluble proteins (KLMA_10353_COPII_TransM_ERGL1B_sec_Sec12p_Sar1p_Sec23p_Sec24p_Bet1p_Bos1p_complex)
   H2O[endoplasmic reticulum] + GTP [endoplasmic reticulum] + KLMA_10353 [endoplasmic reticulum] => H+[endoplasmic reticulum] + GDP [endoplasmic reticulum] + phosphate [endoplasmic reticulum] + KLMA_10353_COP_coated [endoplasmic reticulum]

687. KLMA_10353_COPII_common_ERGLA_Sec12p_Sar1p_Sec23p_Sec24p_Erv29p COPII formation (KLMA_10353_COPII_ERGL_sec_Sec13p_Sec31p_Sec16p_Sed4p_Sec5p_Sec17p_complex)
   KLMA_10353_COP_coated [endoplasmic reticulum] => KLMA 10353 COP coated [cytoplasm]

688. KLMA_10353_COPII_common_ERGLA_Ypt1p_Uso1p_bug1p_Bet3p_Bet5p_Trs20p_Trs23p_Trs31p_Trs33p COPII fusion (KLMA_10353_COPII_ERGL_sec_Ypt1p_Uso1p_bug1p_Bet3p_Bet5p_Trs20p_Trs23p_Trs31p_Trs33p_complex)
   H2O [cytoplasm] + GTP [cytoplasm] + KLMA 10353 COP coated [cytoplasm] => H+ [cytoplasm] + phosphate [cytoplasm] + GDP [cytoplasm] + KLMA_10353[Golgi] [Golgi]

689. KLMA_10370_OG_M1_M9_ER demanosylation_s_ERAD3A_sec_Mns1p_complex (KLMA_10370_ERAD3A_sec_Mns1p_complex)
   2 H2O[endoplasmic reticulum] + KLMA_10370_OG_M1_M9_misf_G1 [endoplasmic reticulum] => 2 D-mannose [endoplasmic reticulum] + KLMA_10370_OG_M1_M9_misf_G2 [endoplasmic reticulum]

690. KLMA_10370_OG_M1_M9_ERNG_FL_NG_Htm1p_Pdi1P complex ER demanosylation (KLMA_10370_ERAD4A_sec_Mnl1p_Pdi1p_complex)
   2 H2O[endoplasmic reticulum] + KLMA_10370_OG_M1_M9_misf_G2 [endoplasmic reticulum] => 2 D-mannose [endoplasmic reticulum] + KLMA_10370_OG_M1_M9_misf_G3 [endoplasmic reticulum]

691. KLMA 10370 OG M1 M9 cycle accumulation sec acc kar2p complex (KLMA_10370_cycle_accumulation_sec_acc_Kar2p_complex)
   110 H2O[endoplasmic reticulum] + 110 ATP [endoplasmic reticulum] + KLMA_10370_OG_M1_M9_misf2 [endoplasmic reticulum] => 110 H+[endoplasmic reticulum] + 110 phosphate [endoplasmic reticulum] + 110 ADP [endoplasmic reticulum] + KLMA_10370_OG_M1_M9_misfolding_acc [endoplasmic reticulum]

692. KLMA 10386 ERAD misfold sec Kar2p complex (KLMA_10386_misfold_ERAD_sec_Kar2p_complex)
   14 H2O[endoplasmic reticulum] + 14 ATP [endoplasmic reticulum] + KLMA_10386 [endoplasmic reticulum] => 14 H+[endoplasmic reticulum] + 14 phosphate [endoplasmic reticulum] + 14 ADP [endoplasmic reticulum] + KLMA_10386_misf [endoplasmic reticulum]

693. KLMA 10386 cycle accumulation sec acc kar2p complex (KLMA_10386_cycle_accumulation_sec_acc_Kar2p_complex)
   140 H2O[endoplasmic reticulum] + 140 ATP [endoplasmic reticulum] + KLMA_10386_misf2 [endoplasmic reticulum] => 140 H+[endoplasmic reticulum] + 140 phosphate [endoplasmic reticulum] + 140 ADP [endoplasmic reticulum] + KLMA_10386_misfolding_acc [endoplasmic reticulum]

694. KLMA_10386_COPII_TransM_ERGL1B_sec_Sec12p_Sar1p_Sec23p_Sec24p_Bet1p_Bos1p_complex Pre budding complex forming for soluble proteins (KLMA_10386_COPII_TransM_ERGL1B_sec_Sec12p_Sar1p_Sec23p_Sec24p_Bet1p_Bos1p_complex)
   H2O[endoplasmic reticulum] + GTP [endoplasmic reticulum] + KLMA_10386 [endoplasmic reticulum] => H+[endoplasmic reticulum] + GDP [endoplasmic reticulum] + phosphate [endoplasmic reticulum] + KLMA_10386_COP_coated [endoplasmic reticulum]

695. KLMA_10386_COPII_common_ERGLA_Sec12p_Sar1p_Sec23p_Sec24p_Erv29p COPII formation (KLMA_10386_COPII_ERGL_sec_Sec13p_Sec31p_Sec16p_Sed4p_Sec5p_Sec17p_complex)
   KLMA_10386_COP_coated [endoplasmic reticulum] => KLMA 10386 COP coated [cytoplasm]

696. KLMA_10386_COPII_common_ERGLA_Ypt1p_Uso1p_bug1p_Bet3p_Bet5p_Trs20p_Trs23p_Trs31p_Trs33p COPII fusion (KLMA_10386_COPII_ERGL_sec_Ypt1p_Uso1p_bug1p_Bet3p_Bet5p_Trs20p_Trs23p_Trs31p_Trs33p_complex)
   H2O [cytoplasm] + GTP [cytoplasm] + KLMA 10386 COP coated [cytoplasm] => H+ [cytoplasm] + phosphate [cytoplasm] + GDP [cytoplasm] + KLMA_10386[Golgi] [Golgi]

697. KLMA 10394 ERAD misfold sec Kar2p complex (KLMA_10394_misfold_ERAD_sec_Kar2p_complex)
   15 H2O[endoplasmic reticulum] + 15 ATP [endoplasmic reticulum] + KLMA_10394 [endoplasmic reticulum] => 15 H+[endoplasmic reticulum] + 15 phosphate [endoplasmic reticulum] + 15 ADP [endoplasmic reticulum] + KLMA_10394_misf [endoplasmic reticulum]

698. KLMA 10394 cycle accumulation sec acc kar2p complex (KLMA_10394_cycle_accumulation_sec_acc_Kar2p_complex)
   150 H2O[endoplasmic reticulum] + 150 ATP [endoplasmic reticulum] + KLMA_10394_misf2 [endoplasmic reticulum] => 150 H+[endoplasmic reticulum] + 150 phosphate [endoplasmic reticulum] + 150 ADP [endoplasmic reticulum] + KLMA_10394_misfolding_acc [endoplasmic reticulum]

699. KLMA_10394_COPII_TransM_ERGL1B_sec_Sec12p_Sar1p_Sec23p_Sec24p_Bet1p_Bos1p_complex Pre budding complex forming for soluble proteins (KLMA_10394_COPII_TransM_ERGL1B_sec_Sec12p_Sar1p_Sec23p_Sec24p_Bet1p_Bos1p_complex)
   H2O[endoplasmic reticulum] + GTP [endoplasmic reticulum] + KLMA_10394 [endoplasmic reticulum] => H+[endoplasmic reticulum] + GDP [endoplasmic reticulum] + phosphate [endoplasmic reticulum] + KLMA_10394_COP_coated [endoplasmic reticulum]

700. KLMA_10394_COPII_common_ERGLA_Sec12p_Sar1p_Sec23p_Sec24p_Erv29p COPII formation (KLMA_10394_COPII_ERGL_sec_Sec13p_Sec31p_Sec16p_Sed4p_Sec5p_Sec17p_complex)
   KLMA_10394_COP_coated [endoplasmic reticulum] => KLMA 10394 COP coated [cytoplasm]

701. KLMA_10394_COPII_common_ERGLA_Ypt1p_Uso1p_bug1p_Bet3p_Bet5p_Trs20p_Trs23p_Trs31p_Trs33p COPII fusion (KLMA_10394_COPII_ERGL_sec_Ypt1p_Uso1p_bug1p_Bet3p_Bet5p_Trs20p_Trs23p_Trs31p_Trs33p_complex)
   H2O [cytoplasm] + GTP [cytoplasm] + KLMA 10394 COP coated [cytoplasm] => H+ [cytoplasm] + phosphate [cytoplasm] + GDP [cytoplasm] + KLMA_10394[Golgi] [Golgi]

702. KLMA 10402 ERAD misfold sec Kar2p complex (KLMA_10402_misfold_ERAD_sec_Kar2p_complex)
   19 H2O[endoplasmic reticulum] + 19 ATP [endoplasmic reticulum] + KLMA_10402 [endoplasmic reticulum] => 19 H+[endoplasmic reticulum] + 19 phosphate [endoplasmic reticulum] + 19 ADP [endoplasmic reticulum] + KLMA_10402_misf [endoplasmic reticulum]

703. KLMA 10402 cycle accumulation sec acc kar2p complex (KLMA_10402_cycle_accumulation_sec_acc_Kar2p_complex)
   190 H2O[endoplasmic reticulum] + 190 ATP [endoplasmic reticulum] + KLMA_10402_misf2 [endoplasmic reticulum] => 190 H+[endoplasmic reticulum] + 190 phosphate [endoplasmic reticulum] + 190 ADP [endoplasmic reticulum] + KLMA_10402_misfolding_acc [endoplasmic reticulum]

704. KLMA_10402_COPII_TransM_ERGL1B_sec_Sec12p_Sar1p_Sec23p_Sec24p_Bet1p_Bos1p_complex Pre budding complex forming for soluble proteins (KLMA_10402_COPII_TransM_ERGL1B_sec_Sec12p_Sar1p_Sec23p_Sec24p_Bet1p_Bos1p_complex)
   H2O[endoplasmic reticulum] + GTP [endoplasmic reticulum] + KLMA_10402 [endoplasmic reticulum] => H+[endoplasmic reticulum] + GDP [endoplasmic reticulum] + phosphate [endoplasmic reticulum] + KLMA_10402_COP_coated [endoplasmic reticulum]

705. KLMA_10402_COPII_common_ERGLA_Sec12p_Sar1p_Sec23p_Sec24p_Erv29p COPII formation (KLMA_10402_COPII_ERGL_sec_Sec13p_Sec31p_Sec16p_Sed4p_Sec5p_Sec17p_complex)
   KLMA_10402_COP_coated [endoplasmic reticulum] => KLMA 10402 COP coated [cytoplasm]

706. KLMA_10402_COPII_common_ERGLA_Ypt1p_Uso1p_bug1p_Bet3p_Bet5p_Trs20p_Trs23p_Trs31p_Trs33p COPII fusion (KLMA_10402_COPII_ERGL_sec_Ypt1p_Uso1p_bug1p_Bet3p_Bet5p_Trs20p_Trs23p_Trs31p_Trs33p_complex)
   H2O [cytoplasm] + GTP [cytoplasm] + KLMA 10402 COP coated [cytoplasm] => H+ [cytoplasm] + phosphate [cytoplasm] + GDP [cytoplasm] + KLMA_10402[Golgi] [Golgi]

707. KLMA 10475 ERAD misfold sec Kar2p complex (KLMA_10475_misfold_ERAD_sec_Kar2p_complex)
   13 H2O[endoplasmic reticulum] + 13 ATP [endoplasmic reticulum] + KLMA_10475 [endoplasmic reticulum] => 13 H+[endoplasmic reticulum] + 13 phosphate [endoplasmic reticulum] + 13 ADP [endoplasmic reticulum] + KLMA_10475_misf [endoplasmic reticulum]

708. KLMA 10475 cycle accumulation sec acc kar2p complex (KLMA_10475_cycle_accumulation_sec_acc_Kar2p_complex)
   130 H2O[endoplasmic reticulum] + 130 ATP [endoplasmic reticulum] + KLMA_10475_misf2 [endoplasmic reticulum] => 130 H+[endoplasmic reticulum] + 130 phosphate [endoplasmic reticulum] + 130 ADP [endoplasmic reticulum] + KLMA_10475_misfolding_acc [endoplasmic reticulum]

709. KLMA_10475_COPII_TransM_ERGL1B_sec_Sec12p_Sar1p_Sec23p_Sec24p_Bet1p_Bos1p_complex Pre budding complex forming for soluble proteins (KLMA_10475_COPII_TransM_ERGL1B_sec_Sec12p_Sar1p_Sec23p_Sec24p_Bet1p_Bos1p_complex)
   H2O[endoplasmic reticulum] + GTP [endoplasmic reticulum] + KLMA_10475 [endoplasmic reticulum] => H+[endoplasmic reticulum] + GDP [endoplasmic reticulum] + phosphate [endoplasmic reticulum] + KLMA_10475_COP_coated [endoplasmic reticulum]

710. KLMA_10475_COPII_common_ERGLA_Sec12p_Sar1p_Sec23p_Sec24p_Erv29p COPII formation (KLMA_10475_COPII_ERGL_sec_Sec13p_Sec31p_Sec16p_Sed4p_Sec5p_Sec17p_complex)
   KLMA_10475_COP_coated [endoplasmic reticulum] => KLMA 10475 COP coated [cytoplasm]

711. KLMA_10475_COPII_common_ERGLA_Ypt1p_Uso1p_bug1p_Bet3p_Bet5p_Trs20p_Trs23p_Trs31p_Trs33p COPII fusion (KLMA_10475_COPII_ERGL_sec_Ypt1p_Uso1p_bug1p_Bet3p_Bet5p_Trs20p_Trs23p_Trs31p_Trs33p_complex)
   H2O [cytoplasm] + GTP [cytoplasm] + KLMA 10475 COP coated [cytoplasm] => H+ [cytoplasm] + phosphate [cytoplasm] + GDP [cytoplasm] + KLMA_10475[Golgi] [Golgi]

712. KLMA_10498_M9_ER demanosylation_s_ERAD3A_sec_Mns1p_complex (KLMA_10498_ERAD3A_sec_Mns1p_complex)
   3 H2O[endoplasmic reticulum] + KLMA_10498_M9_misf_G1 [endoplasmic reticulum] => 3 D-mannose [endoplasmic reticulum] + KLMA_10498_M9_misf_G2 [endoplasmic reticulum]

713. KLMA_10498_M9_ERNG_FL_NG_Htm1p_Pdi1P complex ER demanosylation (KLMA_10498_ERAD4A_sec_Mnl1p_Pdi1p_complex)
   3 H2O[endoplasmic reticulum] + KLMA_10498_M9_misf_G2 [endoplasmic reticulum] => 3 D-mannose [endoplasmic reticulum] + KLMA_10498_M9_misf_G3 [endoplasmic reticulum]

714. KLMA 10498 M9 cycle accumulation sec acc kar2p complex (KLMA_10498_cycle_accumulation_sec_acc_Kar2p_complex)
   140 H2O[endoplasmic reticulum] + 140 ATP [endoplasmic reticulum] + KLMA_10498_M9_misf2 [endoplasmic reticulum] => 140 H+[endoplasmic reticulum] + 140 phosphate [endoplasmic reticulum] + 140 ADP [endoplasmic reticulum] + KLMA_10498_M9_misfolding_acc [endoplasmic reticulum]

715. KLMA 10506 ERAD misfold sec Kar2p complex (KLMA_10506_misfold_ERAD_sec_Kar2p_complex)
   18 H2O[endoplasmic reticulum] + 18 ATP [endoplasmic reticulum] + KLMA_10506 [endoplasmic reticulum] => 18 H+[endoplasmic reticulum] + 18 phosphate [endoplasmic reticulum] + 18 ADP [endoplasmic reticulum] + KLMA_10506_misf [endoplasmic reticulum]

716. KLMA 10506 cycle accumulation sec acc kar2p complex (KLMA_10506_cycle_accumulation_sec_acc_Kar2p_complex)
   180 H2O[endoplasmic reticulum] + 180 ATP [endoplasmic reticulum] + KLMA_10506_misf2 [endoplasmic reticulum] => 180 H+[endoplasmic reticulum] + 180 phosphate [endoplasmic reticulum] + 180 ADP [endoplasmic reticulum] + KLMA_10506_misfolding_acc [endoplasmic reticulum]

717. KLMA_10506_COPII_TransM_ERGL1B_sec_Sec12p_Sar1p_Sec23p_Sec24p_Bet1p_Bos1p_complex Pre budding complex forming for soluble proteins (KLMA_10506_COPII_TransM_ERGL1B_sec_Sec12p_Sar1p_Sec23p_Sec24p_Bet1p_Bos1p_complex)
   H2O[endoplasmic reticulum] + GTP [endoplasmic reticulum] + KLMA_10506 [endoplasmic reticulum] => H+[endoplasmic reticulum] + GDP [endoplasmic reticulum] + phosphate [endoplasmic reticulum] + KLMA_10506_COP_coated [endoplasmic reticulum]